# Sulfur cycle - Sanguibacter sp. HDW7
KEGG pathway sanw01320
Organism: Sanguibacter sp. HDW7 (Prokaryotes > Bacteria > Actinomycetota > Sanguibacter)
Projected from a reference pathway through KEGG orthologs, so not all of it need apply to this organism.
Class: Pathway map

[Assimilatory sulfate reduction, sulfate => H2S (module M00176, partly present)]
1. Sulfate => Adenylyl sulfate. ATP + Sulfate <=> Diphosphate + Adenylyl sulfate (R00529, EC 2.7.7.4). Catalysed by sulfate adenylyltransferase subunit 1: G7063_10680; sulfate adenylyltransferase subunit 2: cysD (G7063_10675).
2. Adenylyl sulfate => 3'-Phosphoadenylyl sulfate. Reaction R00509. No gene is listed for this step.
3. 3'-Phosphoadenylyl sulfate => Sulfite. Thioredoxin + 3'-Phosphoadenylyl sulfate <=> Thioredoxin disulfide + Sulfite + Adenosine 3',5'-bisphosphate (R02021, EC 1.8.4.8). Catalysed by phosphoadenosine phosphosulfate reductase: G7063_10670.
4. Sulfite => Hydrogen sulfide. Hydrogen sulfide + 3 NADP+ + 3 H2O <=> Sulfite + 3 NADPH + 3 H+ (R00858, EC 1.8.1.2). Catalysed by sulfite reductase (NADPH) flavoprotein alpha-component: G7063_13850. Alternatively: Hydrogen sulfide + 6 Oxidized ferredoxin + 3 H2O <=> Sulfite + 6 Reduced ferredoxin + 6 H+ (R00859, EC 1.8.7.1). Catalysed by sulfite reductase (ferredoxin): G7063_10665.

[Further reactions]
* Hydrogen sulfide => L-Cysteine. O-Acetyl-L-serine + Hydrogen sulfide <=> L-Cysteine + Acetate (R00897, EC 2.5.1.47). Catalysed by cysteine synthase: cysK (G7063_05620).

[Modules complete in this genome]
* Cysteine biosynthesis, serine => cysteine (M00021)
